One subsystem of GPB:bin_000082 (msysbio/microbetag), a genome-scale metabolic model of an organism or community that the file does not name: 24 reactions and 26 genes.
The model file names no subsystems; reactions are grouped by the subsystem or pathway that their identifiers have in BiGG, VMH, KEGG or MetaCyc, so a group may be only a fragment of its pathway.

1. Adenylosuccinate synthase, EC 6.3.4.4
   L-Aspartate + GTP + IMP -> N6-(1,2-Dicarboxyethyl)-AMP + GDP + 2 H+ + Phosphate  (cytosol)
   Genes: GPB_bin_000082_GPB_bin_000082_contig_000001_2581

2. Adenylsuccinate lyase, EC 4.3.2.2
   N6-(1,2-Dicarboxyethyl)-AMP <-> AMP + Fumarate  (cytosol)
   Genes: GPB_bin_000082_GPB_bin_000082_contig_000001_2580

3. Adenylosuccinate lyase, EC 4.3.2.2
   (S)-2-[5-Amino-1-(5-phospho-D-ribosyl)imidazole-4-carboxamido]succinate <-> 5-Amino-1-(5-Phospho-D-ribosyl)imidazole-4-carboxamide + Fumarate  (cytosol)
   Genes: GPB_bin_000082_GPB_bin_000082_contig_000001_2580

4. Phosphoribosylaminoimidazolecarboxamide formyltransferase, EC 2.1.2.3
   10-Formyltetrahydrofolate + 5-Amino-1-(5-Phospho-D-ribosyl)imidazole-4-carboxamide <-> 5-Formamido-1-(5-phospho-D-ribosyl)imidazole-4-carboxamide + 5,6,7,8-Tetrahydrofolate  (cytosol)
   Genes: GPB_bin_000082_GPB_bin_000082_contig_000001_262

5. IMP cyclohydrolase, EC 2.1.2.3, 3.5.4.10
   H2O + IMP <-> 5-Formamido-1-(5-phospho-D-ribosyl)imidazole-4-carboxamide  (cytosol)

6. Phosphoribosylglycinamide formyltransferase, EC 2.1.2.2
   10-Formyltetrahydrofolate + N1-(5-Phospho-D-ribosyl)glycinamide <-> N2-Formyl-N1-(5-phospho-D-ribosyl)glycinamide + H+ + 5,6,7,8-Tetrahydrofolate  (cytosol)
   Genes: GPB_bin_000082_GPB_bin_000082_contig_000001_261 or GPB_bin_000082_GPB_bin_000082_contig_000001_264

7. Phosphoribosylformylglycinamidine synthase, EC 6.3.5.3
   ATP + N2-Formyl-N1-(5-phospho-D-ribosyl)glycinamide + L-Glutamine + H2O -> ADP + 2-(Formamido)-N1-(5-phospho-D-ribosyl)acetamidine + L-Glutamate + 2 H+ + Phosphate  (cytosol)
   Genes: GPB_bin_000082_GPB_bin_000082_contig_000001_1606

8. Phosphoribosylaminoimidazole synthase, EC 6.3.3.1
   ATP + 2-(Formamido)-N1-(5-phospho-D-ribosyl)acetamidine -> ADP + 5-amino-1-(5-phospho-D-ribosyl)imidazole + H+ + Phosphate  (cytosol)
   Genes: GPB_bin_000082_GPB_bin_000082_contig_000001_261 or GPB_bin_000082_GPB_bin_000082_contig_000001_265

9. Aspartate carbamoyltransferase, EC 2.1.3.2
   L-Aspartate + Carbamoyl phosphate -> N-Carbamoyl-L-aspartate + H+ + Phosphate  (cytosol)
   Genes: GPB_bin_000082_GPB_bin_000082_contig_000001_2140 or (GPB_bin_000082_GPB_bin_000082_contig_000001_1211 and GPB_bin_000082_GPB_bin_000082_contig_000001_1212)

10. Dihydroorotase, EC 3.5.2.3
   (S)-Dihydroorotate + H2O <-> N-Carbamoyl-L-aspartate + H+  (cytosol)
   Genes: GPB_bin_000082_GPB_bin_000082_contig_000001_2305

11. CTP synthase (glutamine), EC 6.3.4.2
   ATP + L-Glutamine + H2O + UTP -> ADP + CTP + L-Glutamate + 2 H+ + Phosphate  (cytosol)
   Genes: GPB_bin_000082_GPB_bin_000082_contig_000001_2141

12. Dihydoorotic acid dehydrogenase (quinone8)
   (S)-Dihydroorotate + Ubiquinone-8 -> Orotate + Ubiquinol-8  (cytosol)
   Genes: GPB_bin_000082_GPB_bin_000082_contig_000001_976

13. Orotate phosphoribosyltransferase, EC 2.4.2.10
   Orotidine 5'-phosphate + Diphosphate <-> Orotate + 5-Phospho-alpha-D-ribose 1-diphosphate  (cytosol)
   Genes: GPB_bin_000082_GPB_bin_000082_contig_000001_1330

14. Glutamine phosphoribosyldiphosphate amidotransferase, EC 2.4.2.14
   L-Glutamine + H2O + 5-Phospho-alpha-D-ribose 1-diphosphate -> L-Glutamate + Diphosphate + 5-Phospho-beta-D-ribosylamine  (cytosol)
   Genes: GPB_bin_000082_GPB_bin_000082_contig_000001_2579 or GPB_bin_000082_GPB_bin_000082_contig_000001_266

15. Phosphoribosylglycinamide synthase, EC 6.3.4.13
   ATP + Glycine + 5-Phospho-beta-D-ribosylamine <-> ADP + N1-(5-Phospho-D-ribosyl)glycinamide + H+ + Phosphate  (cytosol)
   Genes: GPB_bin_000082_GPB_bin_000082_contig_000001_261

16. GAR transformylase-T, EC 2.1.2.-
   ATP + Formate + N1-(5-Phospho-D-ribosyl)glycinamide -> ADP + N2-Formyl-N1-(5-phospho-D-ribosyl)glycinamide + H+ + Phosphate  (cytosol)
   Genes: GPB_bin_000082_GPB_bin_000082_contig_000001_264

17. Dihydroorotic acid (menaquinone-8)
   (S)-Dihydroorotate + Menaquinone 8 -> Menaquinol 8 + Orotate  (cytosol)
   Genes: GPB_bin_000082_GPB_bin_000082_contig_000001_976 or (GPB_bin_000082_GPB_bin_000082_contig_000001_976 and GPB_bin_000082_GPB_bin_000082_contig_000001_977)

18. Dihydoorotic acid dehydrogenase  irreversible, EC 1.3.99.11
   (S)-Dihydroorotate + O2 -> Hydrogen peroxide + Orotate  (cytosol)
   Genes: GPB_bin_000082_GPB_bin_000082_contig_000001_976 or (GPB_bin_000082_GPB_bin_000082_contig_000001_976 and GPB_bin_000082_GPB_bin_000082_contig_000001_977)

19. IMP dehydrogenase, EC 1.1.1.205
   H2O + IMP + NAD+ -> H+ + NADH + Xanthosine 5'-phosphate  (cytosol)
   Genes: GPB_bin_000082_GPB_bin_000082_contig_000001_1561

20. GMP synthase, EC 6.3.5.2
   ATP + Ammonium + Xanthosine 5'-phosphate -> AMP + GMP + 2 H+ + Diphosphate  (cytosol)
   Genes: GPB_bin_000082_GPB_bin_000082_contig_000001_2582

21. GMP synthase, EC 6.3.5.2
   ATP + L-Glutamine + H2O + Xanthosine 5'-phosphate -> AMP + L-Glutamate + GMP + 2 H+ + Diphosphate  (cytosol)
   Genes: GPB_bin_000082_GPB_bin_000082_contig_000001_2582

22. Orotidine-5'-phosphate decarboxylase, EC 4.1.1.23
   H+ + Orotidine 5'-phosphate -> CO2 + UMP  (cytosol)
   Genes: GPB_bin_000082_GPB_bin_000082_contig_000001_2306

23. Phosphoribosylaminoimidazolesuccinocarboxamide synthase, EC 6.3.2.6
   5-amino-1-(5-phospho-D-ribosyl)imidazole-4-carboxylate + L-Aspartate + ATP -> (S)-2-[5-Amino-1-(5-phospho-D-ribosyl)imidazole-4-carboxamido]succinate + ADP + H+ + Phosphate  (cytosol)
   Genes: GPB_bin_000082_GPB_bin_000082_contig_000001_2578

24. YUMP synthetase
   Alpha-D-Ribose 5-phosphate + Uracil <-> H2O + Pseudouridine 5 phosphate  (cytosol)
   Genes: (GPB_bin_000082_GPB_bin_000082_contig_000001_2123 and GPB_bin_000082_GPB_bin_000082_contig_000001_2271) or (GPB_bin_000082_GPB_bin_000082_contig_000001_252 and GPB_bin_000082_GPB_bin_000082_contig_000001_336 and GPB_bin_000082_GPB_bin_000082_contig_000001_751)

Genes: GPB_bin_000082_GPB_bin_000082_contig_000001_2580, GPB_bin_000082_GPB_bin_000082_contig_000001_2581, GPB_bin_000082_GPB_bin_000082_contig_000001_262, GPB_bin_000082_GPB_bin_000082_contig_000001_2140, GPB_bin_000082_GPB_bin_000082_contig_000001_1211, GPB_bin_000082_GPB_bin_000082_contig_000001_1212, GPB_bin_000082_GPB_bin_000082_contig_000001_2141, GPB_bin_000082_GPB_bin_000082_contig_000001_976, GPB_bin_000082_GPB_bin_000082_contig_000001_977, GPB_bin_000082_GPB_bin_000082_contig_000001_2305, GPB_bin_000082_GPB_bin_000082_contig_000001_261, GPB_bin_000082_GPB_bin_000082_contig_000001_264, GPB_bin_000082_GPB_bin_000082_contig_000001_2579, GPB_bin_000082_GPB_bin_000082_contig_000001_266, GPB_bin_000082_GPB_bin_000082_contig_000001_2582, GPB_bin_000082_GPB_bin_000082_contig_000001_1561, GPB_bin_000082_GPB_bin_000082_contig_000001_2306, GPB_bin_000082_GPB_bin_000082_contig_000001_1330, GPB_bin_000082_GPB_bin_000082_contig_000001_265, GPB_bin_000082_GPB_bin_000082_contig_000001_2578, GPB_bin_000082_GPB_bin_000082_contig_000001_1606, GPB_bin_000082_GPB_bin_000082_contig_000001_2123, GPB_bin_000082_GPB_bin_000082_contig_000001_2271, GPB_bin_000082_GPB_bin_000082_contig_000001_252, GPB_bin_000082_GPB_bin_000082_contig_000001_336, GPB_bin_000082_GPB_bin_000082_contig_000001_751

Subsystem: Purine and Pyrimidine Biosynthesis